One subsystem of cerevisiaeMod1aAccoa (notblank/Sacaromises-B-and-C), a genome-scale metabolic model of Saccharomyces cerevisiae S288C: 8 reactions and 13 genes.
The model file names no subsystems; reactions are grouped by the subsystem or pathway that their identifiers have in BiGG, VMH, KEGG or MetaCyc, so a group may be only a fragment of its pathway.

1. Alcohol dehydrogenase  glycerol  NADP, EC 1.1.1.2, 1.1.1.21, 1.1.1.372
   D-Glyceraldehyde + H+ + NADPH => Glycerol + NADP+  (cytosol)
   Genes: GRE3 [YHR104W] or YPR1 [YDR368W]

2. Glycerol dehydrogenase  NADP dependent, EC 1.1.1.156
   Glycerol + NADP+ => Dihydroxyacetone + H+ + NADPH  (cytosol)
   Genes: GCY1 [YOR120W]

3. Dihydroxyacetone kinase, EC 2.7.1.29
   ATP + Dihydroxyacetone => ADP + Dihydroxyacetone phosphate + H+  (cytosol)
   Genes: DAK1 [YML070W] or DAK2 [YFL053W]

4. Glycerol 3 phosphate dehydrogenase  NAD   mitochondrial, EC 1.1.1.8, 1.1.1.94
   Dihydroxyacetone phosphate + H+ + NADH => Glycerol 3-phosphate + NAD+  (mitochondria)
   Genes: GPD2 [YOL059W]

5. Glycerol 3 phosphate dehydrogenase  FAD   mitochondrial, EC 1.1.5.3, 1.1.99.5
   FAD + Glycerol 3-phosphate => Dihydroxyacetone phosphate + FADH2  (mitochondria)
   Genes: GUT2 [YIL155C]

6. Phosphatidylcholine diacylglycerol acyltransferase
   1 2 Diacylglycerol yeast specific + Phosphatidylcholine yeast specific => 1 Acyl sn glycerol 3 phosphocholine yeast specific + Triglyceride yeast specific  (cytosol)
   Genes: LRO1 [YNR008W]

7. Triacylglycerol lipase  yeast specific
   H2O + 0.01 Triglyceride yeast specific => 0.01 1 2 Diacylglycerol yeast specific + 0.02 Decanoate (n-C10:0) + 0.06 Dodecanoate (n-C12:0) + H+ + 0.27 Hexadecanoate (n-C16:0) + 0.17 Hexadecenoate (n-C16:1) + 0.05 Octadecanoate (n-C18:0) + 0.24 Octadecenoate (n-C18:1) + 0.09 Octadecadienoate n C182 + 0.1 Tetradecanoate (n-C14:0)  (cytosol)
   Genes: TGL2 [YDR058C] or TGL3 [YMR313C]

8. Triglycerol synthesis
   0.01 1 2 Diacylglycerol yeast specific + 0.02 Decanoyl-CoA (n-C10:0CoA) + 0.06 Dodecanoyl-CoA (n-C12:0CoA) + 0.17 Hexadecenoyl-CoA (n-C16:1CoA) + 0.09 Octadecynoyl CoA n C182CoA + 0.24 Octadecenoyl-CoA (n-C18:1CoA) + 0.27 Palmitoyl-CoA (n-C16:0CoA) + 0.05 Stearoyl-CoA (n-C18:0CoA) + 0.1 Tetradecanoyl-CoA (n-C14:0CoA) => CoA + 0.01 Triglyceride yeast specific  (cytosol)
   Genes: DGA1 [YOR245C] or ARE1 [YCR048W] or ARE2 [YNR019W]

Subsystem: Glycerolipid metabolism